filtered-Reactions.tbl (DriesClose/Validation-PaRMMoSaHN): N10-formyl-tetrahydrofolate biosynthesis
Organism: an organism or community that the file does not name
12 reactions and 4 genes.

1. 5,10-methylenetetrahydrofolate:NADP+ oxidoreductase (rxn00907_c0), EC 1.5.1.5
   NADP + 5-10-Methylenetetrahydrofolate ⇌ NADPH + 5-10-Methenyltetrahydrofolate  (cytosol)
   Genes: MAHDIM_05015

2. 5,10-Methenyltetrahydrofolate 5-hydrolase(decyclizing) (rxn01211_c0), EC 3.5.4.9
   H2O + 5-10-Methenyltetrahydrofolate ⇌ H+ + 10-Formyltetrahydrofolate  (cytosol)
   Genes: MAHDIM_05015

3. 5,10-Methylenetetrahydrofolate:dUMP C-methyltransferase (rxn01520_c0), EC 2.1.1.45
   5-10-Methylenetetrahydrofolate + dUMP → Dihydrofolate + dTMP  (cytosol)
   Genes: MAHDIM_08370

4. TMDSf (rxn11007_c0), EC 2.1.1.45
   5-10-Methylenetetrahydrofolate + dUMP + FMNH2 ⇌ H+ + FMN + Tetrahydrofolate + dTMP  (cytosol)
   Genes: MAHDIM_08370

5. 5,6,7,8-Tetrahydrofolate:NAD+ oxidoreductase (rxn00684_c0), EC 1.5.1.3, 1.5.1.4
   NAD + Tetrahydrofolate ⇌ H+ + NADH + Dihydrofolate  (cytosol)
   Genes: MAHDIM_06550

6. 5,6,7,8-Tetrahydrofolate:NADP+ oxidoreductase (rxn00686_c0), EC 1.5.1.3, 1.5.1.4
   NADP + Tetrahydrofolate ⇌ H+ + NADPH + Dihydrofolate  (cytosol)
   Genes: MAHDIM_06550

7. Dihydrofolate:NAD+ oxidoreductase (rxn01601_c0), EC 1.5.1.3, 1.5.1.4
   NAD + Dihydrofolate ⇌ H+ + NADH + Folate  (cytosol)
   Genes: MAHDIM_06550

8. Dihydrofolate:NADP+ oxidoreductase (rxn01602_c0), EC 1.5.1.3, 1.5.1.4
   H+ + NADPH + Folate → NADP + Dihydrofolate  (cytosol)
   Genes: MAHDIM_06550

9. 5,6,7,8-tetrahydrofolate:NADP+ oxidoreductase (rxn12649_c0), EC 1.5.1.3, 1.5.1.4
   2 H+ + 2 NADPH + Folate → 2 NADP + Tetrahydrofolate  (cytosol)
   Genes: MAHDIM_06550

10. 5,10-Methylenetetrahydrofolate:glycine hydroxymethyltransferase (rxn00692_c0), EC 2.1.2.1
   H2O + Glycine + 5-10-Methylenetetrahydrofolate ⇌ L-Serine + Tetrahydrofolate  (cytosol)
   Genes: MAHDIM_03505

11. 5,10-methylenetetrahydromethanopterin:glycine hydroxymethyltransferase (rxn15964_c0), EC 2.1.2.1
   L-Serine + H4MPT → H2O + Glycine + 5,10-Methylenetetrahydromethanopterin  (cytosol)
   Genes: MAHDIM_03505 Closed in the default model.

12. 5,6,7,8-Tetrahydrofolate:NAD+ oxidoreductase (rxn14120_c0), EC 1.5.1.3, 1.5.1.4
   2 H+ + 2 NADH + Folate → 2 NAD + Tetrahydrofolate  (cytosol)
   Genes: MAHDIM_06550

Genes: MAHDIM_06550, MAHDIM_03505, MAHDIM_05015, MAHDIM_08370